Model Exported from COBRA Toolbox (emilpaulitz/PCM): MetaCyc:pyrimidine deoxyribonucleotides de novo biosynthesis I
Organism: an organism or community that the file does not name
7 reactions and 1 gene.

- Adenosine 5-triphosphate + H+, proton + dTDP => Adenosine 5-diphosphate + dTTP in the chloroplast. ATP:dTDP phosphotransferase, encoded by ATN13_5G62130.
- Adenosine 5-diphosphate + dTTP => Adenosine 5-triphosphate + H+, proton + dTDP in the chloroplast. ATP:dTDP phosphotransferase (reversible), encoded by ATN13_5G62130.
- Adenosine 5-triphosphate + H+, proton + dCDP => Adenosine 5-diphosphate + dCTP in the chloroplast. ATP:dCDP phosphotransferase, encoded by ATN13_5G62130.
- Adenosine 5-diphosphate + dCTP => Adenosine 5-triphosphate + H+, proton + dCDP in the chloroplast. ATP:dCDP phosphotransferase (reversible), encoded by ATN13_5G62130.
- Adenosine 5-triphosphate + dUDP => Adenosine 5-diphosphate + dUTP in the chloroplast. ATP:dUDP phosphotransferase, encoded by ATN13_5G62130.
- Adenosine 5-diphosphate + dUTP => Adenosine 5-triphosphate + dUDP in the chloroplast. ATP:dUDP phosphotransferase (reversible), encoded by ATN13_5G62130.
- H2O, water + H+, proton + dUTP => Diphosphate, Pyrophosphate + dUMP in the chloroplast. dUTP nucleotidohydrolase, no gene assigned. Evidence and GPR from Uniprot or BRENDA